One subsystem of Path2Models BMID000000141921, a genome-scale metabolic model of Butyrivibrio proteoclasticus (strain ATCC 51982 / DSM 14932 / B316): 3 reactions and 2 genes.
The model assigns no subsystems; reactions are grouped by the KEGG pathway of their KEGG reaction, so a group may be only a fragment of its pathway. Arrows are two-way because the pipeline did not curate directions.

reaction | equation | compartment | EC | gene rule | PMID
L-Valine:2-oxoglutarate aminotransferase | 3-methyl-2-oxobutanoate + L-glutamate ⇌ L-valine zwitterion + 2-oxoglutarate | intracellular | 2.6.1.42, 2.6.1.6 | bpr_I1650 or MetaCyc_GHKV_1677_MONOMER | -
L-Isoleucine:2-oxoglutarate aminotransferase | 2-oxoglutarate + L-isoleucine zwitterion ⇌ (S)-3-methyl-2-oxovalerate + L-glutamate | intracellular | 2.6.1.42, 2.6.1.67 | bpr_I1650 or MetaCyc_GHKV_1677_MONOMER | -
L-Leucine:2-oxoglutarate aminotransferase | 4-methyl-2-oxopentanoate + L-glutamate ⇌ L-leucine zwitterion + 2-oxoglutarate | intracellular | 2.6.1.42, 2.6.1.6, 2.6.1.67 | bpr_I1650 or MetaCyc_GHKV_1677_MONOMER | -

Genes: bpr_I1650, MetaCyc_GHKV_1677_MONOMER

Subsystem: Glucosinolate biosynthesis